# Viral life cycle - HIV-1 - Vibrio sp. NTOU-M3
KEGG pathway vio03250
Organism: Vibrio sp. NTOU-M3 (Prokaryotes > Bacteria > other Gammaproteobacteria > Vibrio)
Genes are placed on KEGG's reference pathway by orthology. The organism may not use every step.
Only part of this genome's gene assignments is listed here.
Class: Genetic Information Processing > Information processing in viruses

Genes
* AB2S62_03095: peptidylprolyl isomerase [K03767; EC 5.2.1.8]
